Cardiolipin Biosynthesis CL(12:0/i-12:0/i-13:0/i-14:0) (SMP0267354, PW269148)

Organism: Mus musculus
Category: Metabolite Pathway / Metabolic
Propagated by homology from PW194658

Summary
Cardiolipin (CL) is an important component of the inner mitochondrial membrane where it constitutes about 20% of the total lipid composition. It is essential for the optimal function of numerous enzymes that are involved in mitochondrial energy metabolism (Wikipedia). Cardiolipin biosynthesis occurs mainly in the mitochondria, but there also exists an alternative synthesis route for CDP-diacylglycerol that takes place in the endoplasmic reticulum. This second route may supplement this pathway. All membrane-localized enzymes are coloured dark green in the image. First, dihydroxyacetone phosphate (or glycerone phosphate) from glycolysis is used by the cytosolic enzyme glycerol-3-phosphate dehydrogenase [NAD(+)] to synthesize sn-glycerol 3-phosphate. Second, the mitochondrial outer membrane enzyme glycerol-3-phosphate acyltransferase esterifies an acyl-group to the sn-1 position of sn-glycerol 3-phosphate to form 1-acyl-sn-glycerol 3-phosphate (lysophosphatidic acid or LPA). Third, the enzyme 1-acyl-sn-glycerol-3-phosphate acyltransferase converts LPA into phosphatidic acid (PA or 1,2-diacyl-sn-glycerol 3-phosphate) by esterifying an acyl-group to the sn-2 position of the glycerol backbone. PA is then transferred to the inner mitochondrial membrane to continue cardiolipin synthesis. Fourth, magnesium-dependent phosphatidate cytidylyltransferase catalyzes the conversion of PA into CDP-diacylglycerol. Fifth, CDP-diacylglycerol--glycerol-3-phosphate 3-phosphatidyltransferase synthesizes phosphatidylglycerophosphate (PGP). Sixth, phosphatidylglycerophosphatase and protein-tyrosine phosphatase dephosphorylates PGP to form phosphatidylglycerol (PG). Last, cardiolipin synthase catalyzes the synthesis of cardiolipin by transferring a phosphatidyl group from a second CDP-diacylglycerol to PG. It requires a divalent metal cation cofactor.

Proteins
Glycerol-3-phosphate dehydrogenase [NAD(+)], cytoplasmic (Gpd1, P13707); Glycerol-3-phosphate dehydrogenase [NAD(+)], cytoplasmic (Gpd1, Q5DTS5); 1-Acyl-sn-glycerol-3-phosphate acyltransferase epsilon (Agpat5, Q9D1E8); 1-acyl-sn-glycerol-3-phosphate acyltransferase epsilon (Agpat5, Q8CGN6); Phosphatidate cytidylyltransferase 2 (Cds2, Q99L43); Phosphatidate cytidylyltransferase 2 (Cds2, Q6NSU1); CDP-diacylglycerol--glycerol-3-phosphate 3-phosphatidyltransferase, mitochondrial (Pgs1, Q8BHF7); CDP-diacylglycerol--glycerol-3-phosphate 3-phosphatidyltransferase, mitochondrial (Pgs1, Q8R4R7); Phosphatidylglycerophosphatase and protein-tyrosine phosphatase 1 (Ptpmt1, Q66GT5); Phosphatidylglycerophosphatase and protein-tyrosine phosphatase 1 (Ptpmt1, Q9D622); Glycerol-3-phosphate acyltransferase; Cardiolipin synthase

Genes in the diagram
Gpam, Crls1

Metabolites
CDP-DG(i-13:0/i-14:0); Coenzyme A; Cytidine monophosphate; Cytidine triphosphate; Dihydroxyacetone phosphate; Glycerol 3-phosphate; Hydrogen Ion; Isododecanoyl-CoA; Lauroyl-CoA; LysoPA(12:0/0:0); NAD; NADH; PG(16:0/16:0); Phosphate; Pyrophosphate; Water

Reactions among these elements
1. Dihydroxyacetone phosphate + NADH => Glycerol 3-phosphate + NAD; catalyst: Glycerol-3-phosphate dehydrogenase [NAD(+)], cytoplasmic (Gpd1)
2. Lauroyl-CoA + Glycerol 3-phosphate => Coenzyme A + LysoPA(12:0/0:0); catalyst: Glycerol-3-phosphate acyltransferase (Gpam), glycerol-3-phosphate acyltransferase

References
PMID 3027100, PMID 3755721, PMID 3015943, PMID 1721057, PMID 16682971, PMID 16141072